One subsystem of AGORA 1.03 Enterococcus faecium TX1330, a genome-scale metabolic model of Enterococcus faecium TX1330: 25 reactions and 18 genes.

1. Carbamoyl-Phosphate Synthase (Glutamine-Hydrolysing), EC 6.3.5.5
   2 ATP + L-glutamine + Water + Bicarbonate => 2 ADP + Carbamoyl phosphate + L-glutamate(1-) + 2 proton + hydrogenphosphate  (cytosol)
   Genes: 525279.3.peg.138 and 525279.3.peg.139

2. aspartate carbamoyltransferase, EC 2.1.3.2
   L-aspartate(1-) + Carbamoyl phosphate => N-Carbamoyl-L-aspartate + proton + hydrogenphosphate  (cytosol)
   Genes: 525279.3.peg.136

3. Dihydroorotase, EC 3.5.2.3
   (S)-dihydroorotate + Water <=> N-Carbamoyl-L-aspartate + proton  (cytosol)
   Genes: 525279.3.peg.137

4. CTP Synthase (Glutamine), EC 6.3.4.2
   ATP + L-glutamine + Water + UTP => ADP + CTP + L-glutamate(1-) + 2 proton + hydrogenphosphate  (cytosol)
   Genes: 525279.3.peg.2283

5. dihydoorotic acid dehydrogenase (quinone8)
   (S)-dihydroorotate + Ubiquinone-8 => Orotate + Ubiquinol-8  (cytosol)
   Genes: (525279.3.peg.140 and 525279.3.peg.141) or (525279.3.peg.140 and 525279.3.peg.219)

6. Orotidine-5-phosphate pyrophosphate phosphoribosyltransferase
   Orotate + 5-Phospho-alpha-D-ribose 1-diphosphate => Orotidine 5-phosphate + Diphosphate  (cytosol)
   Genes: 525279.3.peg.142

7. Orotidine-5-Phosphate Decarboxylase, EC 4.1.1.23
   proton + Orotidine 5-phosphate => carbon dioxide + UMP  (cytosol)
   Genes: 525279.3.peg.142

8. dihydroorotic acid (menaquinone-8)
   (S)-dihydroorotate + Menaquinone 8 => Menaquinol 8 + Orotate  (cytosol)
   Genes: (525279.3.peg.140 and 525279.3.peg.141) or 525279.3.peg.219

9. Fumarate dependent DHORD, EC 1.3.98.1
   (S)-dihydroorotate + Fumarate => Orotate + Succinate  (cytosol)

10. (S)-Dihydroorotateoxygen oxidoreductase, EC 1.3.99.11
   (S)-dihydroorotate + O2 => Hydrogen peroxide + Orotate  (cytosol)
   Genes: (525279.3.peg.140 and 525279.3.peg.141) or (525279.3.peg.140 and 525279.3.peg.219)

11. Uridine Kinase (ATP:Uridine), EC 2.7.1.213, 2.7.1.48
   ATP + Uridine => ADP + proton + UMP  (cytosol)
   Genes: 525279.3.peg.1205

12. cytidine kinase (dCTP:Cytidine)
   Cytidine + dCTP => CMP + dCDP + proton  (cytosol)
   Genes: 525279.3.peg.1205

13. cytidine kinase (dUTP:Cytidine)
   Cytidine + dUTP => CMP + dUDP + proton  (cytosol)
   Genes: 525279.3.peg.1205

14. cytidine kinase (dATP:Cytidine)
   Cytidine + dATP => CMP + dADP + proton  (cytosol)
   Genes: 525279.3.peg.1205

15. cytidine kinase (dGTP:Cytidine)
   Cytidine + dGTP => CMP + dGDP + proton  (cytosol)
   Genes: 525279.3.peg.1205

16. cytidine kinase (dTTP:Cytidine)
   Cytidine + dTTP => CMP + dTDP + proton  (cytosol)
   Genes: 525279.3.peg.1205

17. uridine kinase (GTP:Uridine), EC 2.7.1.48
   GTP + Uridine => GDP + proton + UMP  (cytosol)
   Genes: 525279.3.peg.1205

18. Urik3, EC 2.7.1.48
   ITP(3-) + Uridine => proton + IDP(3-) + UMP  (cytosol)
   Genes: 525279.3.peg.1205

19. uridine kinase (UTP:Uridine)
   Uridine + UTP => proton + UDP + UMP  (cytosol)
   Genes: 525279.3.peg.1205

20. uridine kinase (dCTP:Uridine)
   dCTP + Uridine => dCDP + proton + UMP  (cytosol)
   Genes: 525279.3.peg.1205

21. uridine kinase (dUTP:Uridine)
   dUTP + Uridine => dUDP + proton + UMP  (cytosol)
   Genes: 525279.3.peg.1205

22. uridine kinase (dATP:Uridine)
   dATP + Uridine => dADP + proton + UMP  (cytosol)
   Genes: 525279.3.peg.1205

23. uridine kinase (dGTP:Uridine)
   dGTP + Uridine => dGDP + proton + UMP  (cytosol)
   Genes: 525279.3.peg.1205

24. uridine kinase (dTTP:Uridine)
   dTTP + Uridine => dTDP + proton + UMP  (cytosol)
   Genes: 525279.3.peg.1205

25. yUMP synthetase
   alpha-D-Ribose 5-phosphate + uracil <=> Water + Pseudouridine 5-phosphate  (cytosol)
   Genes: (525279.3.peg.1202 and 525279.3.peg.1203 and 525279.3.peg.133 and 525279.3.peg.936) or (525279.3.peg.1302 and 525279.3.peg.459) or (525279.3.peg.133 and 525279.3.peg.2520 and 525279.3.peg.936) or (525279.3.peg.1575 and 525279.3.peg.459)

Subsystem: Pyrimidine synthesis